One subsystem of AGORA2 Streptococcus pneumoniae NP141, a genome-scale metabolic model of Streptococcus pneumoniae NP141, version 2.01: 9 reactions and 12 genes.

reaction | equation | compartment | EC | gene rule | PMID
tRNA uracil 4-sulfurtransferase | Adenylyl-[ThiS protein] + S-sulfanylcysteine-[IscS protein] + NADPH <-> AMP + HS-[IscS protein] + NADP+ + Thiocarboxy-[ThiS protein] | cytosol | - | 760883.3.1169_15.peg | -
thiazole phosphate synthesis | ATP + L-cysteine + 1-deoxy-D-xylulose 5-phosphate + L-tyrosine -> 4-Hydroxy-benzyl alcohol + 4-Methyl-5-(2-phosphoethyl)-thiazole + L-alanine + AMP + CO2 + H2O + H+ + Diphosphate | cytosol | - | CN74_RS09685 and unknown genes | -
thiamine-phosphate diphosphorylase | 2-Methyl-4-amino-5-hydroxymethylpyrimidine diphosphate + 4-Methyl-5-(2-phosphoethyl)-thiazole + H+ -> Diphosphate + Thiamin monophosphate | cytosol | 2.5.1.3 | CN74_RS06870 or CN74_RS06905 | -
Thiamine-phosphate diphosphorylase | 2-Methyl-4-amino-5-hydroxymethylpyrimidine diphosphate + 4-Methyl-5-[2-(phosphonooxy)ethyl]-1,3-thiazole-2-carboxylate + 2 H+ <-> CO2 + Diphosphate + Thiamin monophosphate | cytosol | - | 760883.3.762_5.peg or 760883.3.769_5.peg | -
Thiamin Pyrophosphokinase (Ec 2.7.6.2) | ATP + Thiamin -> AMP + H+ + Thiamine diphosphate | cytosol | 2.7.6.2 | CN74_RS12305 | -
thiaminase | H2O + Thiamin -> 4-Amino-5-hydroxymethyl-2-methylpyrimidine + 4-Methyl-5-(2-hydroxyethyl)-thiazole + H+ | cytosol | 3.5.99.2 | CN74_RS06885 | -
hydroxymethylpyrimidine kinase (ATP) | 4-Amino-5-hydroxymethyl-2-methylpyrimidine + ATP -> 4-Amino-2-methyl-5-phosphomethylpyrimidine + ADP + H+ | cytosol | 2.7.1.49 | CN74_RS06865 | -
phosphomethylpyrimidine kinase | 4-Amino-2-methyl-5-phosphomethylpyrimidine + ATP -> 2-Methyl-4-amino-5-hydroxymethylpyrimidine diphosphate + ADP | cytosol | 2.7.4.7 | 760883.3.761_18.peg | -
hydroxyethylthiazole kinase | 4-Methyl-5-(2-hydroxyethyl)-thiazole + ATP -> 4-Methyl-5-(2-phosphoethyl)-thiazole + ADP + H+ | cytosol | 2.7.1.50 | CN74_RS06910 or CN74_RS06875 | -

Subsystem: Thiamine metabolism